One subsystem of genericHuman2 (SysBioChalmers/LiverCellMetabolismSimulation), a genome-scale metabolic model of Homo sapiens: 17 reactions and 33 genes.

1. HMR_3933, EC 1.1.1.284
   formylglutathione + H+ + NADH ⇌ hydroxymethylglutathione + NAD+  (cytosol)
   Genes: ADH5

2. HMR_3937, EC 3.1.2.12
   formylglutathione + H2O → formate + GSH  (cytosol)
   Genes: ESD

3. HMR_4116, EC 1.11.1.9, 1.11.1.15
   2 GSH + H2O2 → GSSG + 2 H2O  (cytosol)
   Genes: GPX7 or PRDX1 or PRDX6 or PRDX5 or GPX8 or PRDX3 or GPX4 or PRDX2 or GPX2 or GPX6 or GPX3 or GPX5 or GPX1

4. HMR_3868, EC 1.8.1.7
   GSSG + H+ + NADH → 2 GSH + NAD+  (cytosol)
   Genes: GSR

5. HMR_4175, EC 2.3.2.2, 3.4.11.4
   GSH + H2O → cys-gly + glutamate  (cytosol)
   Genes: GGT5 or GGT1 or GGTLC2 or GGT7 or ENSG00000133475 or GGT6 or ENSG00000183038

6. HMR_4328, EC 3.4.11.1, 3.4.11.2
   cys-gly + H2O → cysteine + glycine  (cytosol)
   Genes: LAP3 or NPEPPS or ANPEP

7. HMR_4324, EC 6.3.2.2
   ATP + cysteine + glutamate → ADP + gamma-glutamyl-cysteine + Pi  (cytosol)
   Genes: GCLC or GCLM

8. HMR_4326, EC 6.3.2.3
   ATP + gamma-glutamyl-cysteine + glycine → ADP + GSH + Pi  (cytosol)
   Genes: GSS

9. HMR_8769, EC 2.3.2.2
   alanine [cytosol] + GSH [cytosol] → (5-L-glutamyl)-L-amino acid [compartment s] + cys-gly [compartment s]
   Genes: GGT5 or GGT1 or GGT7 or GGT6 or GGT3P

10. HMR_8770, EC 2.3.2.4
   (5-L-glutamyl)-L-amino acid [compartment s] → 5-oxoproline [cytosol] + alanine [cytosol]
   Genes: GGCT or GGACT

11. HMR_3889, EC 3.5.2.9
   5-oxoproline + ATP + 2 H2O → ADP + glutamate + Pi  (cytosol)
   Genes: OPLAH

12. HMR_4329, EC 3.4.11.1, 3.4.11.2
   cys-gly + H2O → cysteine + glycine  (compartment s)
   Genes: LAP3 or NPEPPS or ANPEP

13. HMR_4708, EC 2.3.2.4
   gamma-glutamyl-cysteine → 5-oxoproline + cysteine  (cytosol)
   Genes: GGCT or GGACT

14. HMR_4120, EC 1.11.1.9, 1.11.1.15
   2 GSH + H2O2 → GSSG + 2 H2O  (compartment s)
   Genes: GPX7 or PRDX1 or PRDX6 or PRDX5 or GPX8 or PRDX3 or GPX4 or PRDX2 or GPX2 or GPX6 or GPX3 or GPX5 or GPX1

15. HMR_4176, EC 2.3.2.2, 3.4.11.4
   GSH + H2O → cys-gly + glutamate  (compartment s)
   Genes: GGT5 or GGT1 or GGTLC2 or GGT7 or ENSG00000133475 or GGT6 or ENSG00000183038

16. HMR_3869, EC 1.8.1.7
   GSSG + H+ + NADH → 2 GSH + NAD+  (mitochondrion)
   Genes: GSR Closed in the default model.

17. HMR_4121, EC 1.11.1.9, 1.11.1.15
   2 GSH + H2O2 → GSSG + 2 H2O  (mitochondrion)
   Genes: GPX7 or PRDX1 or PRDX6 or PRDX5 or GPX8 or PRDX3 or GPX4 or PRDX2 or GPX2 or GPX6 or GPX3 or GPX5 or GPX1

Subsystem: Glutathione metabolism